One subsystem of 1262911.0 (lanl/friendlyNets), a genome-scale metabolic model of Oscillibacter sp. CAG:241: 9 reactions and 11 genes.
The model file names no subsystems; reactions are grouped by the subsystem or pathway that their identifiers have in BiGG, VMH, KEGG or MetaCyc, so a group may be only a fragment of its pathway.

reaction | equation | compartment | EC | gene rule | PMID
Carbon-dioxide:ammonia ligase (ADP-forming,carbamate-phosphorylating) | H2O + 2 ATP + CO2 + NH3 -> Carbamoylphosphate + 2 ADP + Phosphate + 3 H+ | cytosol | 6.3.4.16, 6.3.4.16- | CDB27673.1 | -
L-glutamine:D-fructose-6-phosphate isomerase (deaminating) | L-Glutamine + D-fructose-6-phosphate <-> D-Glucosamine phosphate + L-Glutamate | cytosol | 2.6.1.16 | CDB26344.1 | -
L-Glutamate:ammonia ligase (ADP-forming) | ATP + NH3 + L-Glutamate -> ADP + Phosphate + L-Glutamine + H+ | cytosol | 6.3.1.2 | CDB27674.1 | -
L-Glutamine amidohydrolase | H2O + L-Glutamine -> NH3 + L-Glutamate | cytosol | 3.5.1.2, 3.5.1.38, 6.3.5.4 | CDB26962.1 | -
L-Glutamate:NADP+ oxidoreductase (deaminating) | H2O + NADP + L-Glutamate <-> NADPH + NH3 + 2-Oxoglutarate + H+ | cytosol | 1.4.1.3, 1.4.1.4 | CDB27585.1 or CDB27686.1 | -
L-Aspartate:2-oxoglutarate aminotransferase | 2-Oxoglutarate + L-Aspartate <-> L-Glutamate + Oxaloacetate | cytosol | 2.6.1.1 | CDB26861.1 or CDB26037.1 or CDB26414.1 or CDB26382.1 or CDB26861.1 | -
L-Glutamate:NADP+ oxidoreductase (transaminating) | NADP + 2 L-Glutamate <-> NADPH + 2-Oxoglutarate + L-Glutamine + H+ | cytosol | 1.4.1.13 | CDB27686.1 | -
L-Asparagine amidohydrolase | L-Asparagine + H2O -> NH3 + L-Aspartate | cytosol | 3.5.1.1, 3.5.1.38 | CDB25498.1 | -
L-Aspartate:ammonia ligase (AMP-forming) | ATP + NH3 + L-Aspartate -> PPi + AMP + 2 H+ + L-Asparagine | cytosol | 6.3.1.1, 6.3.5.4 | - | -

Subsystem: Alanine, aspartate and glutamate metabolism